D-xylose degradation IV in an organism or community that the file does not name
Subsystem of output (mishakula-group/BioEMMA_article), a genome-scale metabolic model of an organism or community that the file does not name. It holds 8 reactions and 8 genes.

1. Glycolate:NADP+ oxidoreductase (rxn00324_c0), EC 1.1.1.26
   NADP + Glycolate ⇌ H+ + Glyoxalate + NADPH  (cytosol)
   Genes: BJKHBEAE_01308 or BJKHBEAE_03002

2. acetyl-CoA:glyoxylate C-acetyltransferase (thioester-hydrolysing, carboxymethyl-forming) (rxn00330_c0), EC 2.3.3.9
   H2O + Glyoxalate + Acetyl-CoA → H+ + CoA + L-Malate  (cytosol)
   Genes: BJKHBEAE_01696 or BJKHBEAE_02433

3. Glycolate:NAD+ oxidoreductase (rxn00512_c0), EC 1.1.1.26
   NAD + Glycolate → H+ + Glyoxalate + NADH  (cytosol)
   Genes: BJKHBEAE_01308 or BJKHBEAE_03002

4. D-Glycerate:NAD+ 2-oxidoreductase (rxn01011_c0), EC 1.1.1.81
   NAD + Glycerate ⇌ H+ + NADH + Hydroxypyruvate  (cytosol)
   Genes: BJKHBEAE_01308 or BJKHBEAE_03002

5. 2-dehydro-3-deoxy-L-pentonate glycolaldehyde-lyase (pyruvate-forming) (rxn01307_c0), EC 4.1.2.28
   2-Dehydro-3-deoxy-L-pentonate ⇌ Pyruvate + Glycolaldehyde  (cytosol)
   Genes: BJKHBEAE_02199 or BJKHBEAE_04281

6. 2-dehydro-3-deoxy-D-pentonate glycolaldehyde-lyase (pyruvate-forming) (rxn01306_c0), EC 4.1.2.28
   2-Dehydro-3-deoxy-D-xylonate ⇌ Pyruvate + Glycolaldehyde  (cytosol)
   Genes: BJKHBEAE_02199 or BJKHBEAE_04281

7. D-Xylonolactone lactonohydrolase (rxn01751_c0), EC 3.1.1.110
   H2O + D-Xylonolactone → H+ + D-Xylonate  (cytosol)

8. D-Xylonate hydro-lyase (rxn01753_c0), EC 4.2.1.82
   D-Xylonate → H2O + 2-Dehydro-3-deoxy-D-xylonate  (cytosol)
   Genes: BJKHBEAE_02198 or BJKHBEAE_04280